698954.3 (emmamglass/Gardnerella_Pangenome): Exchange and demand reactions
Organism: Gardnerella vaginalis 6420B
44 reactions.

Boundary reactions, cytosol, leaves the system: Biomass.
Boundary reactions, extracellular, both ways: Mg; Co3+; Na+; Cl-; Mn2+; Ca2+; Fe2+; 4MOP; Tetrathionate; Dethiobiotin; FADH2; Squalene 2,3-oxide; TPP; K+; 3MOP; L-Histidine; H+; methymenaquinol 7; O2; Phosphate; L-Alanine; L-Arginine; L-Asparagine; L-Aspartate; L-Cysteine; L-Glutamine; L-Glutamate; Glycine; L-Isoleucine; L-Leucine; L-Lysine; L-Methionine; L-Phenylalanine; L-Proline; L-Serine; L-Threonine; L-Tryptophan; L-Tyrosine; L-Valine; D-Glucose; Co2+; N2; Nitrite.